# De Novo Triacylglycerol Biosynthesis TG(16:1(9Z)/16:1(9Z)/18:4(6Z,9Z,12Z,15Z)) (SMP0021328, PW022203)

Organism: Homo sapiens
Category: Metabolic

## Summary
A triglyceride (TG, triacylglycerol, TAG, or triacylglyceride) is an ester derived from glycerol and three fatty acids. Triglycerides are the main constituents of body fat in humans and other animals, as well as vegetable fat. They are also present in the blood to enable the bidirectional transference of adipose fat and blood glucose from the liver, and are a major component of human skin oils. (Wikipedia) De novo biosynthesis of triglycerides is also known as the phosphatidic acid pathway, and it is mainly associated with the liver and adipose tissue. All membrane-localized enzymes are coloured dark green in the image. First, dihydroxyacetone phosphate (or glycerone phosphate) from glycolysis is used by the cytosolic enzyme glycerol-3-phosphate dehydrogenase [NAD(+)] to synthesize sn-glycerol 3-phosphate. Second, the mitochondrial outer membrane enzyme glycerol-3-phosphate acyltransferase esterifies an acyl-group to the sn-1 position of sn-glycerol 3-phosphate to form 1-acyl-sn-glycerol 3-phosphate (lysophosphatidic acid or LPA). The next three steps are localized to the endoplasmic reticulum membrane. The enzyme 1-acyl-sn-glycerol-3-phosphate acyltransferase converts LPA into phosphatidic acid (1,2-diacyl-sn-glycerol 3-phosphate) by esterifying an acyl-group to the sn-2 position of the glycerol backbone. Next, magnesium-dependent phosphatidate phosphatase catalyzes the conversion of phosphatidic acid into diacylglycerol. Last, the enzyme diacylglycerol O-acyltransferase synthesizes triacylglycerol from diacylglycerol and a fatty acyl-CoA.

## Reactions and transport
1. NADH + Dihydroxyacetone phosphate + Hydrogen Ion => NAD + Glycerol 3-phosphate; enzyme: Glycerol-3-phosphate dehydrogenase [NAD(+)], cytoplasmic (GPD1)
2. Palmitoleyl-CoA + Glycerol 3-phosphate => Coenzyme A + LPA(16:1(9Z)/0:0); enzyme: Glycerol-3-phosphate acyltransferase 1, mitochondrial (GPAM)
3. LPA(16:1(9Z)/0:0) + Palmitoleyl-CoA => Coenzyme A + PA(16:1(9Z)/16:1(9Z)); enzyme: 1-acyl-sn-glycerol-3-phosphate acyltransferase alpha (AGPAT1)
4. Water + PA(16:1(9Z)/16:1(9Z)) => DG(16:1(9Z)/16:1(9Z)/0:0) + Phosphate; enzyme: Phosphatidate phosphatase LPIN1 (LPIN1)
5. DG(16:1(9Z)/16:1(9Z)/0:0) + Stearidonoyl-CoA => Coenzyme A + TG(16:1(9Z)/16:1(9Z)/18:4(6Z,9Z,12Z,15Z)); enzyme: Diacylglycerol O-acyltransferase 1 (DGAT1)

## Linked pathways
Glycolysis via Dihydroxyacetone phosphate

## Proteins
Glycerol-3-phosphate acyltransferase 1, mitochondrial (GPAM, Q9HCL2); Glycerol-3-phosphate dehydrogenase [NAD(+)], cytoplasmic (GPD1, P21695); 1-acyl-sn-glycerol-3-phosphate acyltransferase alpha (AGPAT1, Q99943); Diacylglycerol O-acyltransferase 1 (DGAT1, O75907); Phosphatidate phosphatase LPIN1 (LPIN1, Q14693)

## Metabolites
Coenzyme A; DG(16:1(9Z)/16:1(9Z)/0:0); Dihydroxyacetone phosphate; Glycerol 3-phosphate; Hydrogen Ion; LPA(16:1(9Z)/0:0); NAD; NADH; PA(16:1(9Z)/16:1(9Z)); Palmitoleyl-CoA; Phosphate; Stearidonoyl-CoA; TG(16:1(9Z)/16:1(9Z)/18:4(6Z,9Z,12Z,15Z)); Water

## References
PMID 18238778, PMID 21873652, PMID 16214399, PMID 8944226, PMID 24549054, PMID 7772607, PMID 14702039, PMID 17974005